CoA Biosynthesis in Homo sapiens
Subsystem of Result_H_sapiens_RECON1 (ankueken/SCC), a genome-scale metabolic model of Homo sapiens. It holds 6 reactions and 7 genes.

reaction | equation | compartment | EC | gene rule | PMID
PNTK: Pantothenate kinase | ATP + (R)-Pantothenate => H+ + ADP + D-4'-Phosphopantothenate | cytosol | 2.7.1.33 | PANK3 or PANK2 or PANK1 or PANK1 or PANK2 or PANK1 or PANK2 or PANK2 or PANK4 | -
PPNCL3: 4'-Phosphopantothenate:L-cysteine ligase | ATP + L-Cysteine + D-4'-Phosphopantothenate => H+ + Diphosphate + AMP + N-((R)-4-Phosphopantothenoyl)-L-cysteine | cytosol | 6.3.2, 6.3.2.5 | PPCS | -
PPCDC: Phosphopantothenoylcysteine decarboxylase | H+ + N-((R)-4-Phosphopantothenoyl)-L-cysteine => CO2 + Pantetheine 4'-phosphate | cytosol | 4.1.1.36 | PPCDC | -
PTPATi: Pantetheine-phosphate adenylyltransferase | H+ + ATP + Pantetheine 4'-phosphate => Diphosphate + Dephospho-CoA | cytosol | 2.7.7.3 | COASY | -
DPCOAK: Dephospho-CoA kinase | ATP + Dephospho-CoA => H+ + ADP + Coenzyme A | cytosol | 2.7.1.24 | COASY | -
PTPATi_rev: Pantetheine-phosphate adenylyltransferase | Diphosphate + Dephospho-CoA => H+ + ATP + Pantetheine 4'-phosphate | cytosol | 2.7.7.3 | COASY | -

Genes: COASY, PANK3, PANK2, PANK1, PANK4, PPCDC, PPCS